Cardiolipin Biosynthesis CL(12:0/a-13:0/17:0/20:0) (SMP0266120)

Organism: Mus musculus
Category: Metabolite Pathway / Metabolic

Summary
Cardiolipin (CL) is an important component of the inner mitochondrial membrane where it constitutes about 20% of the total lipid composition. It is essential for the optimal function of numerous enzymes that are involved in mitochondrial energy metabolism (Wikipedia). Cardiolipin biosynthesis occurs mainly in the mitochondria, but there also exists an alternative synthesis route for CDP-diacylglycerol that takes place in the endoplasmic reticulum. This second route may supplement this pathway. All membrane-localized enzymes are coloured dark green in the image. First, dihydroxyacetone phosphate (or glycerone phosphate) from glycolysis is used by the cytosolic enzyme glycerol-3-phosphate dehydrogenase [NAD(+)] to synthesize sn-glycerol 3-phosphate. Second, the mitochondrial outer membrane enzyme glycerol-3-phosphate acyltransferase esterifies an acyl-group to the sn-1 position of sn-glycerol 3-phosphate to form 1-acyl-sn-glycerol 3-phosphate (lysophosphatidic acid or LPA). Third, the enzyme 1-acyl-sn-glycerol-3-phosphate acyltransferase converts LPA into phosphatidic acid (PA or 1,2-diacyl-sn-glycerol 3-phosphate) by esterifying an acyl-group to the sn-2 position of the glycerol backbone. PA is then transferred to the inner mitochondrial membrane to continue cardiolipin synthesis. Fourth, magnesium-dependent phosphatidate cytidylyltransferase catalyzes the conversion of PA into CDP-diacylglycerol. Fifth, CDP-diacylglycerol--glycerol-3-phosphate 3-phosphatidyltransferase synthesizes phosphatidylglycerophosphate (PGP). Sixth, phosphatidylglycerophosphatase and protein-tyrosine phosphatase dephosphorylates PGP to form phosphatidylglycerol (PG). Last, cardiolipin synthase catalyzes the synthesis of cardiolipin by transferring a phosphatidyl group from a second CDP-diacylglycerol to PG. It requires a divalent metal cation cofactor.

References
PMID 3027100, PMID 3755721, PMID 3015943, PMID 1721057, PMID 16682971, PMID 16141072